# Biosynthesis of nucleotide sugars - Fervidibacillus halotolerans
KEGG pathway fhl01250
Organism: Fervidibacillus halotolerans (Prokaryotes > Bacteria > Bacilli > Fervidibacillus)
The steps and any description are KEGG's general ones. This genome's genes are matched to them by orthology.
Only part of this genome's gene assignments is listed here.
Class: Pathway map

[UDP-MurNAc biosynthesis, Fru-6P => UDP-MurNAc (module M00995, complete in this genome)]
1) D-Fructose 6-phosphate => D-Glucosamine 6-phosphate. L-Glutamine + D-Fructose 6-phosphate <=> L-Glutamate + D-Glucosamine 6-phosphate (R00768, EC 2.6.1.16). Catalysed by glutamine---fructose-6-phosphate transaminase (isomerizing): glmS (OE105_13120).
2) D-Glucosamine 6-phosphate => alpha-D-Glucosamine 1-phosphate. alpha-D-Glucosamine 1-phosphate <=> D-Glucosamine 6-phosphate (R02060, EC 5.4.2.10). Catalysed by phosphoglucosamine mutase: glmM (OE105_13115).
3) alpha-D-Glucosamine 1-phosphate => N-Acetyl-alpha-D-glucosamine 1-phosphate. Acetyl-CoA + alpha-D-Glucosamine 1-phosphate <=> CoA + N-Acetyl-alpha-D-glucosamine 1-phosphate (R05332, EC 2.3.1.157). Catalysed by bifunctional UDP-N-acetylglucosamine pyrophosphorylase / glucosamine-1-phosphate N-acetyltransferase: glmU (OE105_12430).
4) N-Acetyl-alpha-D-glucosamine 1-phosphate => UDP-N-acetyl-alpha-D-glucosamine. UTP + N-Acetyl-alpha-D-glucosamine 1-phosphate <=> Diphosphate + UDP-N-acetyl-alpha-D-glucosamine (R00416, EC 2.7.7.23). Catalysed by bifunctional UDP-N-acetylglucosamine pyrophosphorylase / glucosamine-1-phosphate N-acetyltransferase: glmU.
5) UDP-N-acetyl-alpha-D-glucosamine => UDP-N-acetyl-3-(1-carboxyvinyl)-D-glucosamine. Phosphoenolpyruvate + UDP-N-acetyl-alpha-D-glucosamine <=> UDP-N-acetyl-3-(1-carboxyvinyl)-D-glucosamine + Orthophosphate (R00660, EC 2.5.1.7). Catalysed by UDP-N-acetylglucosamine 1-carboxyvinyltransferase: murA (OE105_11370), OE105_11570.
6) UDP-N-acetyl-3-(1-carboxyvinyl)-D-glucosamine => UDP-N-acetylmuramate. UDP-N-acetylmuramate + NAD+ <=> UDP-N-acetyl-3-(1-carboxyvinyl)-D-glucosamine + NADH + H+ (R03191, EC 1.3.1.98). Catalysed by UDP-N-acetylmuramate dehydrogenase: murB (OE105_13485). Alternatively: UDP-N-acetylmuramate + NADP+ <=> UDP-N-acetyl-3-(1-carboxyvinyl)-D-glucosamine + NADPH + H+ (R03192, EC 1.3.1.98). Catalysed by UDP-N-acetylmuramate dehydrogenase: murB.

[UDP-Glc biosynthesis, Glc => UDP-Glc (module M00549, complete in this genome)]
1) alpha-D-Glucose => alpha-D-Glucose 6-phosphate. ATP + alpha-D-Glucose <=> ADP + alpha-D-Glucose 6-phosphate (R01786, EC 2.7.1.2). Catalysed by glucokinase: OE105_07385.
2) alpha-D-Glucose 6-phosphate => D-Glucose 1-phosphate. D-Glucose 1-phosphate <=> alpha-D-Glucose 6-phosphate (R00959, EC 5.4.2.2). Catalysed by phosphoglucomutase: OE105_13505.
3) D-Glucose 1-phosphate => UDP-glucose. UTP + D-Glucose 1-phosphate <=> Diphosphate + UDP-glucose (R00289, EC 2.7.7.9). Catalysed by UTP--glucose-1-phosphate uridylyltransferase: galU (OE105_11150).

[UDP-Gal biosynthesis, Gal => UDP-Gal (module M00554, complete in this genome)]
1) alpha-D-Galactose => alpha-D-Galactose 1-phosphate. ATP + alpha-D-Galactose <=> ADP + alpha-D-Galactose 1-phosphate (R01092, EC 2.7.1.6). Catalysed by galactokinase: OE105_13595.
2) alpha-D-Galactose 1-phosphate => UDP-alpha-D-galactose. UDP-glucose + alpha-D-Galactose 1-phosphate <=> D-Glucose 1-phosphate + UDP-alpha-D-galactose (R00955, EC 2.7.7.12). Catalysed by UDPglucose--hexose-1-phosphate uridylyltransferase: galT (OE105_13605).

[UDP-Galf biosynthesis, UDP-Glc => UDP-Galf (module M01004, complete in this genome)]
1) UDP-glucose <=> UDP-alpha-D-galactose (R00291, EC 5.1.3.2). Catalysed by UDP-glucose 4-epimerase: galE (OE105_11095), galE (OE105_13600).
2) UDP-alpha-D-galactose <=> UDP-alpha-D-galactofuranose (R00505, EC 5.4.99.9). Catalysed by UDP-galactopyranose mutase: glf (OE105_00790).

[Further reactions]
dTDP-glucose => dTDP-4-oxo-6-deoxy-D-glucose. dTDP-glucose <=> dTDP-4-oxo-6-deoxy-D-glucose + H2O (R06513, EC 4.2.1.46). Catalysed by dTDP-glucose 4,6-dehydratase: rfbB (OE105_11100).
D-Fructose 6-phosphate <=> D-Mannose 6-phosphate. D-Mannose 6-phosphate <=> D-Fructose 6-phosphate (R00772, EC 5.3.1.8). Catalysed by mannose-6-phosphate isomerase: manA (OE105_13525).
UDP-glucuronate <=> UDP-D-galacturonate (R01385, EC 5.1.3.6). Catalysed by UDP-glucuronate 4-epimerase: OE105_03135.
UDP-N-acetyl-alpha-D-glucosamine <=> UDP-N-acetyl-D-mannosamine (R00420, EC 5.1.3.14). Catalysed by UDP-N-acetylglucosamine 2-epimerase (non-hydrolysing): wecB (OE105_11490).
alpha-D-Glucose 6-phosphate <=> D-Fructose 6-phosphate (R13199, EC 5.3.1.9). Catalysed by glucose-6-phosphate isomerase: OE105_09465.
UDP-L-arabinose <=> UDP-L-arabinofuranose (R09009, EC 5.4.99.9). Catalysed by UDP-galactopyranose mutase: glf.

[Modules complete in this genome]
UDP-Glc biosynthesis, Glc => UDP-Glc (M00549)
UDP-Gal biosynthesis, Gal => UDP-Gal (M00554)
UDP-GlcNAc biosynthesis, prokaryotes, Fru-6P => UDP-GlcNAc (M00909)
UDP-MurNAc biosynthesis, Fru-6P => UDP-MurNAc (M00995)
UDP-Galf biosynthesis, UDP-Glc => UDP-Galf (M01004)
